# Cardiolipin Biosynthesis CL(11:0/i-12:0/13:0/i-18:0) (SMP0186660)

Organism: Homo sapiens
Category: Metabolite Pathway / Metabolic

## Summary
Cardiolipin (CL) is an important component of the inner mitochondrial membrane where it constitutes about 20% of the total lipid composition. It is essential for the optimal function of numerous enzymes that are involved in mitochondrial energy metabolism (Wikipedia). Cardiolipin biosynthesis occurs mainly in the mitochondria, but there also exists an alternative synthesis route for CDP-diacylglycerol that takes place in the endoplasmic reticulum. This second route may supplement this pathway. All membrane-localized enzymes are coloured dark green in the image. First, dihydroxyacetone phosphate (or glycerone phosphate) from glycolysis is used by the cytosolic enzyme glycerol-3-phosphate dehydrogenase [NAD(+)] to synthesize sn-glycerol 3-phosphate. Second, the mitochondrial outer membrane enzyme glycerol-3-phosphate acyltransferase esterifies an acyl-group to the sn-1 position of sn-glycerol 3-phosphate to form 1-acyl-sn-glycerol 3-phosphate (lysophosphatidic acid or LPA). Third, the enzyme 1-acyl-sn-glycerol-3-phosphate acyltransferase converts LPA into phosphatidic acid (PA or 1,2-diacyl-sn-glycerol 3-phosphate) by esterifying an acyl-group to the sn-2 position of the glycerol backbone. PA is then transferred to the inner mitochondrial membrane to continue cardiolipin synthesis. Fourth, magnesium-dependent phosphatidate cytidylyltransferase catalyzes the conversion of PA into CDP-diacylglycerol. Fifth, CDP-diacylglycerol--glycerol-3-phosphate 3-phosphatidyltransferase synthesizes phosphatidylglycerophosphate (PGP). Sixth, phosphatidylglycerophosphatase and protein-tyrosine phosphatase dephosphorylates PGP to form phosphatidylglycerol (PG). Last, cardiolipin synthase catalyzes the synthesis of cardiolipin by transferring a phosphatidyl group from a second CDP-diacylglycerol to PG. It requires a divalent metal cation cofactor.

## Reactions among these elements
1. Dihydroxyacetone phosphate + NADH => Glycerol 3-phosphate + NAD; catalyst: Glycerol-3-phosphate dehydrogenase [NAD(+)], cytoplasmic (GPD1)

## Proteins
Glycerol-3-phosphate dehydrogenase [NAD(+)], cytoplasmic (GPD1, P21695); 1-Acyl-sn-glycerol-3-phosphate acyltransferase epsilon (AGPAT5, Q9NUQ2); Phosphatidate cytidylyltransferase 2 (CDS2, O95674); CDP-diacylglycerol--glycerol-3-phosphate 3-phosphatidyltransferase, mitochondrial (PGS1, Q32NB8); Phosphatidylglycerophosphatase and protein-tyrosine phosphatase 1 (PTPMT1, Q8WUK0); Cardiolipin synthase (CRLS1, Q9UJA2); Glycerol-3-phosphate acyltransferase

## Genes in the diagram
GPAM

## Metabolites
Coenzyme A; Cytidine monophosphate; Cytidine triphosphate; Dihydroxyacetone phosphate; Glycerol 3-phosphate; Hydrogen Ion; Isododecanoyl-CoA; NAD; NADH; PG(16:0/16:0); Phosphate; Pyrophosphate; Undecanoyl-CoA; Water

## References
PMID 16678169, PMID 21173190, PMID 22409430, PMID 18238778, PMID 16460752, PMID 24549054, PMID 7772607, PMID 14702039, PMID 17974005